Lactobacillus_salivarius (ChildrenGutMicrobialGEMs): Valine, leucine and isoleucine degradation
Organism: Ligilactobacillus salivarius
4 reactions.

reaction | equation | compartment | EC | gene rule | PMID
rxn02933: (2S,3S)-3-hydroxy-2-methylbutanoyl-CoA:NAD+ oxidoreductase | NAD + 2-methyl-3-hydroxy-butyryl-CoA ⇌ H+ + NADH + 2-Methylacetoacetyl-CoA | cyrosol | 1.1.1.178 | - | -
rxn00806: L-Leucine:2-oxoglutarate aminotransferase | 2-Oxoglutarate + L-Leucine ⇌ L-Glutamate + 4MOP | cyrosol | 2.6.1.42 | - | -
rxn01575: L-Isoleucine:2-oxoglutarate aminotransferase | 2-Oxoglutarate + L-Isoleucine ⇌ L-Glutamate + 3MOP | cyrosol | 2.6.1.42 | - | -
rxn00903: L-Valine:2-oxoglutarate aminotransferase | 2-Oxoglutarate + L-Valine ⇌ L-Glutamate + 3-Methyl-2-oxobutanoate | cyrosol | 2.6.1.42 | - | -